Methylglyoxal Metabolism in an organism or community that the file does not name
Subsystem of E_lenta (cdanielmachado/carveme_paper), a genome-scale metabolic model of an organism or community that the file does not name. It holds 5 reactions and 5 genes.
The model file names no subsystems; reactions are grouped by the subsystem or pathway that their identifiers have in BiGG, VMH, KEGG or MetaCyc, so a group may be only a fragment of its pathway.

- H+ + D-Lactaldehyde + Nicotinamide adenine dinucleotide - reduced <=> (R)-Propane-1,2-diol + Nicotinamide adenine dinucleotide in the cytosol. Lacaldehyde reductase (R-propane-1,2-diol forming) (EC 1.1.1.77), encoded by ACV56434_1.
- Dihydroxyacetone phosphate => Methylglyoxal + Phosphate in the cytosol. Methylglyoxal synthase (EC 4.2.3.3), encoded by ACV55700_1 (can also be spontaneous).
- H+ + Methylglyoxal + Nicotinamide adenine dinucleotide phosphate - reduced => Acetol + Nicotinamide adenine dinucleotide phosphate in the cytosol. Aldose reductase (methylglyoxal) (EC 1.1.1.-), encoded by ACV54215_1.
- Reduced glutathione + Methylglyoxal => (R)-S-Lactoylglutathione in the cytosol. Lactoylglutathione lyase (EC 4.4.1.5), encoded by ACV56178_1.
- H2O + (R)-S-Lactoylglutathione => Reduced glutathione + H+ + D-Lactate in the cytosol. Hydroxyacylglutathione hydrolase (EC 3.1.2.6), encoded by ACV56667_1.